Amino acids and related molecules in an organism or community that the file does not name
Subsystem of B3M02 (sirno/niche_expansion_data), a genome-scale metabolic model of an organism or community that the file does not name. It holds 7 reactions and 4 genes.
The model file names no subsystems; reactions are grouped by the subsystem or pathway that their identifiers have in BiGG, VMH, KEGG or MetaCyc, so a group may be only a fragment of its pathway.

reaction | equation | compartment | EC | gene rule | PMID
HSTPTr: Histidinol phosphate transaminase | L-Glutamate + 3-(Imidazol-4-yl)-2-oxopropyl phosphate => 2-Oxoglutarate + H+ + L-Histidinol phosphate | cytosol | 2.6.1.9 | SEED_fig_6666666_336701_peg_3274 | -
OCBT_1: Ornithine carbamoyltransferase | Carbamoyl phosphate + L Ornithine <=> L-Citrulline + H+ + Phosphate | cytosol | 2.1.3.3 | SEED_fig_6666666_336701_peg_2988 | -
SALADC2: Sulfinoalanine decarboxylase | L-Cysteate => CO2 + Taurine | cytosol | 4.1.1.15, 4.1.1.29 | - | -
METSR_R1: L methionine R oxide reductase  trdrd | Reduced thioredoxin + L methionine R oxide => H2O + L-Methionine + Oxidized thioredoxin | cytosol | - | SEED_fig_6666666_336701_peg_1321 | -
METSR_R2: L methionine R oxide  H2O2 | Hydrogen peroxide + L-Methionine => H2O + L methionine R oxide | cytosol | - | SEED_fig_6666666_336701_peg_1321 | -
METSR_S2: L methionine S oxide reductase  H2O2 | Hydrogen peroxide + L-Methionine => H2O + L Methionine S oxide | cytosol | - | SEED_fig_6666666_336701_peg_779 | -
METSR_S1: L methionine S oxide reductase  trdrd | Reduced thioredoxin + L Methionine S oxide => H2O + L-Methionine + Oxidized thioredoxin | cytosol | 1.8.4.13, 1.8.4.14 | SEED_fig_6666666_336701_peg_779 | -

Genes: SEED_fig_6666666_336701_peg_3274, SEED_fig_6666666_336701_peg_1321, SEED_fig_6666666_336701_peg_779, SEED_fig_6666666_336701_peg_2988